Glycolysis/gluconeogenesis in Staphylococcus aureus M0844
Subsystem of AGORA2 Staphylococcus aureus M0844, a genome-scale metabolic model of Staphylococcus aureus M0844, version 2.01. It holds 33 reactions and 33 genes.

reaction | equation | compartment | EC | gene rule | PMID
6PHBG: 6-phospho-beta-glucosidase | H2O + Salicin 6-phosphate => 2-(Hydroxymethyl)phenol + D-Glucose 6-phosphate | cytosol | 3.2.1.86 | U3M_RS08535 | -
G6PI: alpha-D-Glucose 6-phosphate ketol-isomerase | D-Glucose 6-phosphate <=> beta-D-glucose 6-phosphate | cytosol | 5.3.1.9 | U3M_RS11805 | -
G6PI3: beta-D-Glucose 6-phosphate ketol-isomerase | beta-D-glucose 6-phosphate <=> D-Fructose 6-phosphate | cytosol | 5.3.1.9 | U3M_RS11805 | -
PFK: Phosphofructokinase | ATP + D-Fructose 6-phosphate => ADP + D-Fructose 1,6-bisphosphate + H+ | cytosol | 2.7.1.11 | 1158700.3.2336_22.peg | -
FBA: Fructose-Bisphosphate Aldolase | D-Fructose 1,6-bisphosphate <=> Dihydroxyacetone phosphate + Glyceraldehyde 3-phosphate | cytosol | 4.1.2.13 | 1158700.3.543_4.peg or 1158700.3.69_5.peg | -
TPI: Triose-Phosphate Isomerase | Dihydroxyacetone phosphate <=> Glyceraldehyde 3-phosphate | cytosol | 5.3.1.1 | 1158700.3.1387_45.peg | -
GAPD: Glyceraldehyde-3-Phosphate Dehydrogenase | Glyceraldehyde 3-phosphate + NAD+ + phosphate <=> 3-Phospho-D-glyceroyl phosphate + H+ + NADH | cytosol | 1.2.1.12, 1.2.1.59 | - | -
ACYP: Acylphosphatase | 3-Phospho-D-glyceroyl phosphate + H2O => 3-Phospho-D-glycerate + H+ + phosphate | cytosol | 3.6.1.7 | U3M_RS13990 | -
PGK: Phosphoglycerate Kinase | 3-Phospho-D-glycerate + ATP <=> 3-Phospho-D-glyceroyl phosphate + ADP | cytosol | 2.7.2.3 | 1158700.3.1386_30.peg | -
GAPD_NADP: D-Glyceraldehyde-3-phosphate:NADP+ oxidoreductase(phosphorylating) | Glyceraldehyde 3-phosphate + NADP+ + phosphate <=> 3-Phospho-D-glyceroyl phosphate + H+ + NADPH | cytosol | 1.2.1.13, 1.2.1.59 | 1158700.3.2325_15.peg or 1158700.3.2560_12.peg | -
PGM: Phosphoglycerate Mutase | D-Glycerate 2-phosphate <=> 3-Phospho-D-glycerate | cytosol | 5.4.2.1, 5.4.2.11, 5.4.2.12 | 1158700.3.1388_34.peg or 1158700.3.357_33.peg | -
FBP: Fructose-Bisphosphatase | D-Fructose 1,6-bisphosphate + H2O => D-Fructose 6-phosphate + phosphate | cytosol | 3.1.3.11 | 1158700.3.450_9.peg | -
PGI: Glucose-6-Phosphate Isomerase | D-Glucose 6-phosphate <=> D-Fructose 6-phosphate | cytosol | 5.3.1.9 | 1158700.3.1547_27.peg | -
PGMT: Phosphoglucomutase | D-Glucose 1-phosphate <=> D-Glucose 6-phosphate | cytosol | 5.4.2.2, 5.4.2.5, 5.4.2.8 | - | -
6PHBG2: Salicin 6 phosphate glucohydrolase | H2O + Salicin 6-phosphate => 2-(Hydroxymethyl)phenol + beta-D-glucose 6-phosphate | cytosol | 3.2.1.86 | U3M_RS08535 | -
AB6PGH: Arbutin 6-phosphate glucohydrolase | Arbutin 6-phosphate + H2O => D-Glucose 6-phosphate + Hydroquinone | cytosol | 3.2.1.86 | U3M_RS08535 | -
AB6PGH2: Arbutin 6-phosphate glucohydrolase | Arbutin 6-phosphate + H2O => beta-D-glucose 6-phosphate + Hydroquinone | cytosol | 3.2.1.86 | U3M_RS08535 | -
ALCD2x: alcohol dehydrogenase (ethanol) | Ethanol + NAD+ <=> Acetaldehyde + H+ + NADH | cytosol | 1.1.1.1, 1.1.1.71 | U3M_RS07955 or U3M_RS10155 | -
ALDD2x: Aldehyde Dehydrogenase (Acetaldehyde, NAD) | Acetaldehyde + H2O + NAD+ => Acetate + 2 H+ + NADH | cytosol | 1.2.1.3, 1.2.1.5 | U3M_RS16935 or U3M_RS04400 | -
ACS: Acetyl Coenzyme A Synthetase | Acetate + ATP + CoA => Acetyl-CoA + AMP + Diphosphate | cytosol | 6.2.1.1 | U3M_RS15845 | -
PDHbr: pyruvate dehydrogenase (dihydrolipoamide) reversible | S-Acetyldihydrolipoamide + CoA <=> Acetyl-CoA + dihydrolipoamide | cytosol | 2.3.1.12 | U3M_RS12450 | -
PDHc: pyruvate dehydrogenase (dihydrolipoamide dehydrogenase) | dihydrolipoamide + NAD+ => H+ + lipoamide + NADH | cytosol | 1.8.1.4 | U3M_RS14840 or U3M_RS12455 or U3M_RS10100 | -
THMPPC: Thiamin diphosphate carboxylase | Acetaldehyde + Thiamine diphosphate <=> Hydroxy ethyl Thiamin diphosphate | cytosol | - | U3M_RS08150 | -
ALDD8x: aldehyde dehydrogenase D glyceraldehyde NAD | D-Glyceraldehyde + H2O + NAD+ => D-glycerate + 2 H+ + NADH | cytosol | - | U3M_RS04400 or U3M_RS16935 | -
BGLA1: 6-phospho-beta-glucosidase | 6-Phospho-beta-D-glucosyl-(1,4)-D-glucose + H2O => D-Glucose 6-phosphate + D-glucose | cytosol | 3.2.1.86 | U3M_RS08535 | -
GALM1r: aldose 1-epimerase (glucose), reversible | beta D-glucose <=> D-glucose | cytosol | 5.1.3.3 | U3M_RS05455 | -
HEX1: Hexokinase (D-Glucose:ATP) | ATP + D-glucose => ADP + D-Glucose 6-phosphate + H+ | cytosol | 2.7.1.1, 2.7.1.2 | U3M_RS14980 | -
ENO: Enolase | D-Glycerate 2-phosphate <=> H2O + Phosphoenolpyruvate | cytosol | 4.2.1.11 | 1158700.3.1389_3.peg | -
PYK: Pyruvate Kinase | ADP + H+ + Phosphoenolpyruvate => ATP + Pyruvate | cytosol | 2.7.1.40 | 1158700.3.2335_36.peg | -
LDH_L: L-Lactate Dehydrogenase | L-lactate + NAD+ <=> H+ + NADH + Pyruvate | cytosol | 1.1.1.27 | U3M_RS06745 or U3M_RS08410 | -
FRUK: fructose-1-phosphate kinase | ATP + D-Fructose 1-phosphate => ADP + D-Fructose 1,6-bisphosphate + H+ | cytosol | 2.7.1.56 | U3M_RS10620 and U3M_RS04765 | -
HEXb: ATPD-glucose 6-phosphotransferase | ATP + beta D-glucose => ADP + beta-D-glucose 6-phosphate + H+ | cytosol | 2.7.1.1 | U3M_RS14980 | -
PFK_2: Phosphofructokinase | ATP + D-Tagatose 6-phosphate => ADP + H+ + D-Tagatose 1,6-biphosphate | cytosol | 2.7.1.11 | (U3M_RS10620 and U3M_RS04765) or U3M_RS15675 | -